BPE_RA6 (Devlin-Moyer/macaw): Drug metabolism - other enzymes
Organism: an organism or community that the file does not name
5 reactions and 4 genes.

- S-Adenosyl-L-methionine + 6-Mercaptopurine -> S-Adenosyl-L-homocysteine + 6-Methylmercaptopurine in the system. S-adenosyl-L-methionine:6-mercaptopurin S-methyltransferase (EC 2.1.1.67), encoded by BP0873.
- S-Adenosyl-L-methionine + 6-Thioinosine-5'-monophosphate -> S-Adenosyl-L-homocysteine + 6-Methylthiopurine 5'-monophosphate ribonucleotide in the system. S-adenosyl-L-methionine:6-thioinosine 5'-monophosphate S-methyltransferase (EC 2.1.1.67), encoded by BP0873.
- H2O + NAD+ + 6-Thioinosine-5'-monophosphate -> NADH + H+ + 6-Thioxanthine 5'-monophosphate in the system. 6-thioinosine 5'-monophosphate:NAD+ oxidoreductase (EC 1.1.1.205), encoded by BP2625.
- H2O + ATP + L-Glutamine + 6-Thioxanthine 5'-monophosphate -> Diphosphate + AMP + L-Glutamate + 6-Thioguanosine monophosphate in the system. 6-thioxanthine 5'-monophosphate:L-glutamine amido-ligase (AMP-forming) (EC 6.3.5.2), encoded by BP2624 or BP1437.
- S-Adenosyl-L-methionine + 6-Thioguanosine monophosphate -> S-Adenosyl-L-homocysteine + 6-Methylthioguanosine monophosphate in the system. S-adenosyl-L-methionine:6-thioguanosine monophosphate S-methyltransferase (EC 2.1.1.67), encoded by BP0873.